Plant polysaccharide degradation in Lactobacillus reuteri I5007
Subsystem of AGORA2 Lactobacillus reuteri I5007, a genome-scale metabolic model of Lactobacillus reuteri I5007, version 2.01. It holds 6 reactions and 6 genes.
Reactions are grouped by the subsystem they have in other AGORA2 strains.

1. UDP-apiose:apigenin 7-O-beta-D-glucoside 2-O-beta-D-apiofuranosyltransferase (ABGAFT)
   Apigenin 7-O-beta-D-glucoside + UDP-apiose ⇌ Apigenin 7-O-[beta-D-apiosyl-(1->2)-beta-D-glucoside] + H+ + UDP  (cytoplasm)
   Genes: WP_003676056.1 or LRI_RS06980

2. beta-L-Arabinoside arabinohydrolase (ASDAH)
   beta-L-Arabinoside + H2O ⇌ L-arabinose + alcohol  (cytoplasm)
   Genes: LRI_RS07440

3. a-galactosidase (melibiose) (GALS3), EC 3.2.1.22
   H2O + Melibiose → D-Galactose + D-glucose  (cytoplasm)
   Genes: WP_003674131.1 or LRI_RS05260

4. a-galactosidase (stachyose) (STYSGH), EC 3.2.1.22
   H2O + Stachyose ⇌ D-Galactose + Raffinose  (cytoplasm)
   Genes: LRI_RS05260 or WP_003674131.1

5. Raffinose galactohydrolase (RAFGH), EC 3.2.1.22
   H2O + Raffinose → D-Galactose + Sucrose  (cytoplasm)
   Genes: LRI_RS05260 or WP_003674131.1

6. sucrose hydrolyzing enzyme (SUCR), EC 3.2.1.26
   H2O + Sucrose → D-Fructose + D-glucose  (cytoplasm)
   Genes: LRI_RS00435

Genes: WP_003676056.1, LRI_RS06980, LRI_RS07440, WP_003674131.1, LRI_RS05260, LRI_RS00435